One subsystem of AGORA2 Helicobacter pylori GAM118Bi, a genome-scale metabolic model of Helicobacter pylori GAM118Bi, version 2.01: 5 reactions and 5 genes.
Reactions are grouped by the subsystem they have in other AGORA2 strains.

- 4-Aminobutanal + H2O + NAD+ => 4-Aminobutanoate + 2 H+ + NADH in the cytoplasm. Aminobutyraldehyde Dehydrogenase (EC 1.2.1.-, 1.2.1.19, 1.2.1.3), encoded by WP_001935390.1 or WP_001936342.1 or HMPREF1399_RS10270.
- 4-Aminobutanal + H2O + NADP+ <=> 4-Aminobutanoate + 2 H+ + NADPH in the cytoplasm. 4-Aminobutyraldehyde:nad[c]+ oxidoreductase (EC 1.2.1.3), encoded by WP_001935390.1.
- L-aspartate + H+ => beta-alanine + CO2 in the cytoplasm. Aspartate 1-Decarboxylase (EC 4.1.1.11, 4.1.1.15), encoded by 1159027.3.939.peg.
- Anserine + H2O <=> 3-Methylhistidine + beta-alanine in the cytoplasm. beta-Alanyl-N(pai)-methyl-L-histidine hydrolase, encoded by HMPREF1399_RS08855.
- beta-Aminopropion aldehyde + H2O + NAD+ => beta-alanine + 2 H+ + NADH in the cytoplasm. Beta-Aminopropion Aldehyde:NAD+ Oxidoreductase, encoded by WP_001935390.1.

Genes: WP_001935390.1, WP_001936342.1, HMPREF1399_RS10270, 1159027.3.939.peg, HMPREF1399_RS08855

Subsystem: Beta-alanine metabolism